Lactobacillus_SEED_model (SizheQiu/MetaStLbCom): Porphyrin and chlorophyll metabolism
Organism: an organism or community that the file does not name
15 reactions and 2 genes.
The model file names no subsystems; reactions are grouped by the subsystem or pathway that their identifiers have in BiGG, VMH, KEGG or MetaCyc, so a group may be only a fragment of its pathway.

- 2 H2O + 2 ATP + 2 L-Glutamine + Cobyrinate <-> 2 ADP + 2 Phosphate + 2 L-Glutamate + 2 H+ + Cob(II)yrinate diamide in the cytosol_0. cobyrinate L glutamine amido ligase ADP forming (EC 6.3.5.11), encoded by s1_NODE_2_length_151384_cov_13.408719_56.
- ATP + L-Glutamate + tRNA-Glu -> PPi + AMP + H+ + L-Glutamyl-tRNA-Glu in the cytosol_0. L-Glutamate:tRNA(Glu) ligase (AMP-forming) (EC 6.1.1.17, 6.1.1.24), encoded by s1_NODE_5_length_105080_cov_11.916031_87.
- Cobinamide + H+ + ATP -> Adenosyl cobinamide + Triphosphate in the cytosol_0. ATP:cobinamide Cobeta-adenosyltransferase (EC 2.5.1.17), encoded by unknown gene.
- GTP + Adenosyl cobinamide -> H+ + GDP + Adenosyl cobinamide phosphate in the cytosol_0. rxn04413 (EC 2.7.1.156), encoded by unknown gene.
- Adenosyl cobinamide phosphate + GTP -> PPi + Adenosylcobinamide-GDP + H+ in the cytosol_0. Adenosyl cobinamide phosphate guanyltransferase (EC 2.7.7.62), encoded by unknown gene.
- Adenosylcobinamide-GDP + alpha-Ribazole -> Calomide + GMP + H+ in the cytosol_0. Adenosylcobalamin 5'-phosphate synthase (EC 2.7.8.26), encoded by unknown gene.
- Dimethylbenzimidazole + Nicotinate ribonucleotide -> alpha-Ribazole 5'-phosphate + H+ + Niacin in the cytosol_0. Nicotinate nucleotide dimethylbenzimidazole phospho D ribosyltransferase (EC 2.4.2.21), encoded by unknown gene.
- H2O + alpha-Ribazole 5'-phosphate -> Phosphate + alpha-Ribazole in the cytosol_0. alpha-ribazole 5-phosphate phosphatase (EC 3.1.3.73), encoded by unknown gene.
- 4 fe3 + 2 H2O -> 4 H+ + O2 + 4 Fe2+ in the cytosol_0. Fe(II):oxygen oxidoreductase (EC 1.16.3.1), encoded by unknown gene.
- Sirohydrochlorin + Fe2+ -> Siroheme + 2 H+ in the cytosol_0. S-Adenosyl-L-methionine:uroporphyrin-III C-methyltransferase (EC 4.99.1.4), encoded by unknown gene.
- 2 H+ + Heme -> Protoporphyrin + Fe2+ in the cytosol_0. protoheme ferro lyase protoporphyrin forming (EC 4.99.1.1), encoded by unknown gene.
- 2 CO2 + ProtoporphyrinogenIX + 2 H2O -> 2 H+ + CoproporphyrinogenIII + O2 in the cytosol_0. Coproporphyrinogen:oxygen oxidoreductase(decarboxylating) (EC 1.3.3.3), encoded by unknown gene.
- 4 CO2 + CoproporphyrinogenIII -> 4 H+ + UroporphyrinogenIII in the cytosol_0. Uroporphyrinogen-III carboxy-lyase (EC 4.1.1.37), encoded by unknown gene.
- 2 S-Adenosyl-L-methionine + UroporphyrinogenIII -> H+ + Precorrin 2 + 2 S-Adenosyl-homocysteine in the cytosol_0. S-Adenosyl-L-methionine:uroporphyrin-III C-methyltransferase (EC 2.1.1.107), encoded by unknown gene.
- Precorrin 2 + NAD -> Sirohydrochlorin + NADH + 2 H+ in the cytosol_0. S-Adenosyl-L-methionine:uroporphyrin-III C-methyltransferase (EC 1.3.1.76), encoded by unknown gene.

Genes: s1_NODE_5_length_105080_cov_11.916031_87, s1_NODE_2_length_151384_cov_13.408719_56